A KEGG organism pathway
Organism: Cutibacterium acnes subsp. defendens ATCC 11828 (Prokaryotes > Bacteria > Actinomycetota > Cutibacterium)
Genes are placed on KEGG's reference pathway by orthology. The organism may not use every step.
Only part of this genome's gene assignments is listed here.

[Interactions and regulation (reference wiring, genes placed by orthology)]
  Orthophosphate is linked to TIIST44_06400 [pstB] (relation type not given).
  Molybdate is linked to the complex of TIIST44_07300 [modC] + TIIST44_07295 [modA] (relation type not given).
  Betaine/Choline/L-Proline is linked to TIIST44_00370 [proV] (relation type not given).
  Betaine/Choline/L-Proline is linked to TIIST44_06775 [opuA] (relation type not given).
  Galactose oligosaccharide/Cyclomaltodextrin/Maltodextrin is linked to TIIST44_00760 [ganP] (relation type not given).
  AI-2/D-Ribose/D-Xylose is linked to TIIST44_04680 [rbsA] (relation type not given).

[Genes]
  TIIST44_00370: glycine betaine/L-proline transport ATP binding subunit [K02000; EC 7.6.2.9]
  TIIST44_07300: ABC transporter, putative molybdenum transport system [K02017; EC 7.3.2.5]
  TIIST44_07295: putative molybdate-binding protein precursor [K02020]
  TIIST44_06400: phosphate ABC transporter, ATP-binding protein [K02036; EC 7.3.2.1]
  TIIST44_06775: ABC transporter, ATP-binding protein [K05847; EC 7.6.2.9]
  TIIST44_04700: D-ribose pyranase [K06726; EC 5.4.99.62]
  TIIST44_07780: efflux ABC transporter, permease protein [K09811]
  TIIST44_04680: ABC transporter protein [K10441; EC 7.5.2.7]
  TIIST44_00760: maltose transport system permease protein MalF [K15771]
  TIIST44_05515: thiol reductant ABC exporter, CydC subunit [K16012]
  TIIST44_05545: ABC-type transporter [K18887]
  TIIST44_05540: Lipid A export ATP-binding/permease protein MsbA [K18888]

The pathway described above: ABC transporters - Cutibacterium acnes subsp. defendens ATCC 11828
KEGG pathway pad02010
Class: Environmental Information Processing > Membrane transport
